AGORA2 Acinetobacter baumannii ABNIH3: Ubiquinone and other terpenoid-quinone biosynthesis
Organism: Acinetobacter baumannii ABNIH3
20 reactions and 8 genes.

- 2-Demethylmenaquinone 8 + S-Adenosyl-L-methionine <-> S-Adenosyl-L-homocysteine + proton + Menaquinone 8 in the cytosol. S-adenosylmethione:2-demthylmenaquinone methyltransferase (menaquinone 8), encoded by 992404.3.3185.peg.
- S-Adenosyl-L-methionine + 2-Octaprenyl-3-methyl-5-hydroxy-6-methoxy-1,4-benzoquinone <-> S-Adenosyl-L-homocysteine + Ubiquinone-8 in the cytosol. 3-demethylubiquinone-9 3-o-methyltransferase (EC 2.1.1.64), encoded by 992404.3.805_11.peg or 992404.3.805_11.peg.
- chorismate -> 4-hydroxybenzoate + Pyruvate in the cytosol. Chorismate pyruvate lyase (EC 4.1.3.40), encoded by 992404.3.2830_1.peg.
- 4-hydroxybenzoate + all-trans-Octaprenyl diphosphate -> 3-Octaprenyl-4-hydroxybenzoate + Diphosphate in the cytosol. Hydroxybenzoate octaprenyltransferase (EC 2.5.1.39), encoded by 992404.3.2829_4.peg.
- 3-Octaprenyl-4-hydroxybenzoate + proton -> 2-Octaprenylphenol + Carbon dioxide in the cytosol. Octaprenyl-hydroxybenzoate decarboxylase (EC 4.1.1.-), encoded by 992404.3.3181_7.peg.
- 2-Octaprenylphenol + proton + Nicotinamide adenine dinucleotide phosphate - reduced + O2 -> 2-Octaprenyl-6-hydroxyphenol + Water + Nicotinamide adenine dinucleotide phosphate in the cytosol. R04987 (EC 1.14.13.-), encoded by 992404.3.1011.peg.
- 2-Octaprenyl-6-hydroxyphenol + S-Adenosyl-L-methionine -> 2-Octaprenyl-6-methoxyphenol + S-Adenosyl-L-homocysteine + proton in the cytosol. 2-octaprenyl-6-hydroxyphenol methylase (EC 2.1.1.222, 2.1.1.64), encoded by 992404.3.805_11.peg or 992404.3.805_11.peg.
- 2-Octaprenyl-6-methoxyphenol + O2 -> 2-Octaprenyl-6-methoxy-1,4-benzoquinone + Water in the cytosol. 2-octaprenyl-6-methoxyphenol hydroxylase (EC 1.14.13.-), encoded by 992404.3.1012.peg.
- 2-Octaprenyl-6-methoxyphenol + 2 ATP + 3 Water + Nicotinamide adenine dinucleotide -> 2-Octaprenyl-6-methoxy-1,4-benzoquinol + 2 ADP + 3 proton + Nicotinamide adenine dinucleotide - reduced + 2 hydrogenphosphate in the cytosol. 2-octaprenyl-6-methoxyphenol hydroxylase (anaerobic) (EC 1.14.13.-), no gene assigned.
- 2-Octaprenyl-6-methoxy-1,4-benzoquinol + S-Adenosyl-L-methionine -> 2-Octaprenyl-3-methyl-6-methoxy- 1,4-benzoquinol + S-Adenosyl-L-homocysteine + proton in the cytosol. 2-Octaprenyl-6-methoxy-benzoquinol methylase (EC 2.1.1.201), no gene assigned.
- 2-Octaprenyl-3-methyl-6-methoxy- 1,4-benzoquinol + 2 ATP + 3 Water + Nicotinamide adenine dinucleotide -> 2-Octaprenyl-3-methyl-5-hydroxy-6-methoxy-1,4-benzoquinol + 2 ADP + 3 proton + Nicotinamide adenine dinucleotide - reduced + 2 hydrogenphosphate in the cytosol. 2-Octaprenyl-3-methyl-6-methoxy-1,4-benzoquinol hydroxylase (anaerobic) (EC 1.14.13.-), no gene assigned.
- 2-Octaprenyl-3-methyl-5-hydroxy-6-methoxy-1,4-benzoquinol + S-Adenosyl-L-methionine -> S-Adenosyl-L-homocysteine + proton + Ubiquinol-8 in the cytosol. 3-Dimethylubiquinonol 3-methyltransferase (EC 2.1.1.64), no gene assigned.
- 2-Octaprenylphenol + 2 ATP + 3 Water + Nicotinamide adenine dinucleotide -> 2-Octaprenyl-6-hydroxyphenol + 2 ADP + 3 proton + Nicotinamide adenine dinucleotide - reduced + 2 hydrogenphosphate in the cytosol. 2-Octaprenylphenol hydroxylase (anaerobic), no gene assigned.
- 2-Oxoglutarate + proton + Isochorismate <-> 2-Succinyl-6-hydroxy-2,4-cyclohexadiene-1-carboxylate + Carbon dioxide + Pyruvate in the cytosol. 2 succinyl 6 hydroxy 2 4 cyclohexadiene 1 carboxylate synthase (EC 4.2.99.20, 2.2.1.9), no gene assigned.
- 2-Succinyl-6-hydroxy-2,4-cyclohexadiene-1-carboxylate -> Water + o-Succinylbenzoate in the cytosol. O-succinylbenzoate-CoA synthase (EC 4.2.1.-), no gene assigned.
- ATP + Coenzyme A + o-Succinylbenzoate -> AMP + Diphosphate + O-Succinylbenzoyl-CoA in the cytosol. o-succinylbenzoate-CoA ligase (EC 6.2.1.26), no gene assigned.
- O-Succinylbenzoyl-CoA -> Coenzyme A + 1,4-Dihydroxy-2-naphthoate in the cytosol. naphthoate synthase (EC 4.1.3.36), no gene assigned.
- 1,4-Dihydroxy-2-naphthoate + proton + all-trans-Octaprenyl diphosphate -> 2-Demethylmenaquinol 8 + Carbon dioxide + Diphosphate in the cytosol. 1,4-dihydroxy-2-naphthoate octaprenyltransferase (EC 2.5.1.74), no gene assigned.
- 2-Demethylmenaquinol 8 + S-Adenosyl-L-methionine -> S-Adenosyl-L-homocysteine + proton + Menaquinol 8 in the cytosol. S-adenosylmethione:2-demthylmenaquinole methyltransferase (menaquinone 8) (EC 2.1.1.163), no gene assigned.
- chorismate <-> Isochorismate in the cytosol. isochorismate synthase (EC 5.4.99.6), encoded by ABNIH3_RS28305.

Genes: 992404.3.1012.peg, 992404.3.3185.peg, 992404.3.2830_1.peg, 992404.3.805_11.peg, 992404.3.2829_4.peg, ABNIH3_RS28305, 992404.3.1011.peg, 992404.3.3181_7.peg